One subsystem of SRR9205836.asm1 (Gibbons-Lab/2021_microbiome_course_data), a genome-scale metabolic model of an organism or community that the file does not name: 21 reactions and 11 genes.
The model file names no subsystems; reactions are grouped by the subsystem or pathway that their identifiers have in BiGG, VMH, KEGG or MetaCyc, so a group may be only a fragment of its pathway.

1. 3R 3 Hydroxypentanoyl CoA reductase
   3-Hydroxypentoyl-CoA + NADP+ → 3 Oxopentanoyl CoA + H+ + NADPH  (cytosol)

2. 3 Oxopentanoyl CoA thiolase
   3 Oxopentanoyl CoA + CoA → Acetyl-CoA + Propanoyl-CoA  (cytosol)

3. 3 hydroxyacyl CoA dehydratase  3 hydroxyheptanoyl CoA
   H2O + Hep 2 enoyl CoA ⇌ 3 Hydroxyheptanoyl CoA  (cytosol)
   Genes: k141_9_136

4. 3 hydroxyacyl CoA dehydrogenase   3 oxoheptaryl CoA
   3 Hydroxyheptanoyl CoA + NAD+ → 3 oxoheptanoyl CoA + H+ + NADH  (cytosol)

5. 3 hydroxyacyl CoA dehydratase  3 hydroxy  4Z  decenyl CoA
   3 Hydroxy 4Z decenoyl CoA ⇌ 2 trans 4 cis decadienoyl CoA + H2O  (cytosol)
   Genes: k141_9_136

6. Linoleoyl-CoA hydrolase (18:2(9Z,12Z)), EC 3.1.2.2
   H2O + Linoleic coenzyme A → CoA + H+ + Linoleic acid (all cis C18:2) n-6  (cytosol)
   Rhea 40143, 40144; KEGG R08177; MetaNetX MNXR99136

7. Fatty acid  CoA ligase  tetradecenoate, EC 6.2.1.3
   ATP + CoA + Tetradecenoate (n-C14:1) → AMP + Diphosphate + Tetradecenoyl-CoA (n-C14:1CoA)  (cytosol)
   Genes: k141_11_51 or k141_41_16 or k141_41_616 or k141_44_195 or k141_60_369 or k141_9_77
   MetaNetX MNXR99148

8. Fatty acid  CoA ligase  hexanoate
   ATP + CoA + Hexanoate (n-C6:0) → AMP + Hexanoyl-CoA (n-C6:0CoA) + Diphosphate  (cytosol)
   Genes: k141_11_51

9. Fatty acid oxidation (n-C16:0)
   ATP + 8 CoA + 7 FAD + 7 H2O + Hexadecanoate (n-C16:0) + 7 NAD+ → 8 Acetyl-CoA + AMP + 7 FADH2 + 7 H+ + 7 NADH + Diphosphate  (cytosol)
   MetaNetX MNXR99257

10. Fatty acid synthase  n C140, EC 2.3.1.85
   Dodecanoate (n-C12:0) + 3 H+ + Malonyl CoA + 2 NADPH → CO2 + CoA + H2O + 2 NADP+ + Tetradecanoate (n-C14:0)  (cytosol)
   Genes: k141_2_3
   MetaNetX MNXR99390

11. Fatty acid oxidation (tetradecanoate)
   ATP + 7 CoA + 6 FAD + 6 H2O + 6 NAD+ + Tetradecanoate (n-C14:0) → 7 Acetyl-CoA + AMP + 6 FADH2 + 6 H+ + 6 NADH + Diphosphate  (cytosol)
   MetaNetX MNXR99245

12. 3 hydroxyacyl CoA dehydrogenase  3 oxo  4Z  decenyl CoA
   3 Hydroxy 4Z decenoyl CoA + NAD+ → 3 oxo 4Z decenoyl CoA + H+ + NADH  (cytosol)

13. Long-Chain-Fatty-Acid Coenzyme A Ligase
   ATP + CoA + Dodecanoate (n-C12:0) → AMP + Dodecanoyl-CoA (n-C12:0CoA) + Diphosphate  (cytosol)
   Genes: k141_11_51 or k141_41_616 or k141_44_195 or k141_60_369 or k141_9_77

14. Palmitoyl Coenzyme A Hydrolase
   H2O + Vaccenyl coenzyme A → CoA + H+ + Vaccenic acid  (cytosol)

15. Malonyl-CoA Decarboxylase cytoplasmic, EC 4.1.1.9
   H+ + Malonyl CoA → Acetyl-CoA + CO2  (cytosol)
   Genes: k141_18_366 and k141_27_59 and k141_60_89
   Rhea 18781, 18782; KEGG R00233; MetaNetX MNXR101412

16. Fatty acid CoA thioesterase  pentanoate
   H2O + Pentanoyl-CoA → CoA + H+ + Pentanoate  (cytosol)

17. Fatty acid  CoA ligase  pentanoate
   ATP + CoA + Pentanoate → AMP + Diphosphate + Pentanoyl-CoA  (cytosol)
   Genes: k141_11_51

18. Fatty acid CoA thioesterase  heptanoate
   H2O + Heptanoyl-COA → CoA + H+ + Heptanoate  (cytosol)

19. Acyl-CoA synthetase (7:0)
   ATP + CoA + Heptanoate → AMP + Heptanoyl-COA + Diphosphate  (cytosol)
   Genes: k141_11_51 or k141_44_195

20. Fatty acid CoA thioesterase  nonanoate
   H2O + Nonanoyl CoA → CoA + H+ + Nonanoate  (cytosol)

21. Fatty acid  CoA ligase  nonanoic acid
   ATP + CoA + Nonanoate → AMP + Nonanoyl CoA + Diphosphate  (cytosol)
   Genes: k141_11_51

Subsystem: Fatty Acid Metabolism